One subsystem of filtered-Reactions.tbl (DriesClose/Validation-PaRMMoSaHN), a genome-scale metabolic model of an organism or community that the file does not name: 10 reactions and 4 genes.

1. UDPglucose 4-epimerase, EC 5.1.3.2
   UDP-glucose <-> UDP-galactose  (cytosol)
   Genes: KMAKEL_04515

2. UDP-N-acetyl-D-glucosamine 4-epimerase, EC 5.1.3.7
   UDP-N-acetylglucosamine <-> UDP-N-acetyl-D-galactosamine  (cytosol)
   Genes: KMAKEL_04515

3. alpha-D-Glucose 1-phosphate 1,6-phosphomutase, EC 5.4.2.2, 2.7.5.1
   Glucose-1-phosphate <-> D-glucose-6-phosphate  (cytosol)
   Genes: KMAKEL_12635

4. D-Ribose 1,5-phosphomutase, EC 5.4.2.7, 2.7.5.6
   Ribose 1-phosphate <-> ribose-5-phosphate  (cytosol)
   Genes: KMAKEL_08225 or KMAKEL_12635

5. D-glucose 1-epimerase, EC 5.1.3.3
   D-Glucose <-> beta-D-Glucose  (cytosol)
   Genes: KMAKEL_19030

6. dTDPglucose 4-epimerase, EC 5.1.3.2
   dTDPglucose <-> dTDP-galactose  (cytosol)
   Genes: KMAKEL_04515

7. alpha-D-Hexose 1-phosphate 1,6-phosphomutase, EC 5.4.2.2, 2.7.5.1
   alpha-D-Hexose 1-phosphate <-> alpha-D-Hexose 6-phosphate  (cytosol)
   Genes: KMAKEL_12635

8. aldose-1-epimerase, EC 5.1.3.3
   beta D-Galactose <-> Galactose  (cytosol)
   Genes: KMAKEL_19030

9. alpha-D-glucose 1,6-phosphomutase, EC 5.4.2.2, 2.7.5.1
   Glucose-1-phosphate <-> beta-D-Glucose 6-phosphate  (cytosol)
   Genes: KMAKEL_12635

10. D-Ribose 1,5-phosphomutase, EC 5.4.2.7, 2.7.5.6
   Ribose 1-phosphate <-> alpha-D-Ribose 5-phosphate  (cytosol)
   Genes: KMAKEL_08225 or KMAKEL_12635

Genes: KMAKEL_04515, KMAKEL_12635, KMAKEL_08225, KMAKEL_19030

Subsystem: D-galactose degradation I (Leloir pathway)